One subsystem of ecModel_batch (SysBioChalmers/EnzymeConstrained_humanModels), a genome-scale metabolic model of Homo sapiens: 398 reactions and 76 genes (part 2 of 2).

201. (No6)
   3.4336e-06 prot_Q5MY95 [extracellular] + pmet_HMR_4059 [endoplasmic reticulum] → H+ [endoplasmic reticulum] + Pi [endoplasmic reticulum] + UMP [endoplasmic reticulum]
   Genes: ENTPD8

202. (No7)
   1.1671e-06 prot_Q9Y227 [extracellular] + pmet_HMR_4059 [endoplasmic reticulum] → H+ [endoplasmic reticulum] + Pi [endoplasmic reticulum] + UMP [endoplasmic reticulum]
   Genes: ENTPD4

203. (No8)
   1.1671e-06 prot_O75354 [extracellular] + pmet_HMR_4059 [endoplasmic reticulum] → H+ [endoplasmic reticulum] + Pi [endoplasmic reticulum] + UMP [endoplasmic reticulum]
   Genes: ENTPD6

204. (arm)
   H2O + UDP → pmet_HMR_4060  (extracellular)
   Genes: ENTPD2 or ENTPD1 or ENTPD3 or CANT1 or ENTPD5 or ENTPD8 or ENTPD4 or ENTPD6

205. (No1)
   3.4336e-06 prot_Q9Y5L3 + pmet_HMR_4060 → H+ + Pi + UMP  (extracellular)
   Genes: ENTPD2

206. (No2)
   3.4336e-06 prot_P49961 + pmet_HMR_4060 → H+ + Pi + UMP  (extracellular)
   Genes: ENTPD1

207. (No3)
   3.4336e-06 prot_O75355 + pmet_HMR_4060 → H+ + Pi + UMP  (extracellular)
   Genes: ENTPD3

208. (No4)
   1.1671e-06 prot_Q8WVQ1 + pmet_HMR_4060 → H+ + Pi + UMP  (extracellular)
   Genes: CANT1

209. (No5)
   7.2527e-08 prot_O75356 + pmet_HMR_4060 → H+ + Pi + UMP  (extracellular)
   Genes: ENTPD5

210. (No6)
   3.4336e-06 prot_Q5MY95 + pmet_HMR_4060 → H+ + Pi + UMP  (extracellular)
   Genes: ENTPD8

211. (No7)
   1.1671e-06 prot_Q9Y227 + pmet_HMR_4060 → H+ + Pi + UMP  (extracellular)
   Genes: ENTPD4

212. (No8)
   1.1671e-06 prot_O75354 + pmet_HMR_4060 → H+ + Pi + UMP  (extracellular)
   Genes: ENTPD6

213. (arm)
   H2O + UDP-glucose → pmet_HMR_4127  (cytosol)
   Genes: ENPP3 or NUDT14 or ENPP1

214. (No1)
   pmet_HMR_4127 [cytosol] + 9.8503e-07 prot_O14638 [extracellular] → glucose-1-phosphate [cytosol] + 2 H+ [cytosol] + UMP [cytosol]
   Genes: ENPP3

215. (No2)
   pmet_HMR_4127 [cytosol] + 2.8637e-06 prot_O95848 [extracellular] → glucose-1-phosphate [cytosol] + 2 H+ [cytosol] + UMP [cytosol]
   Genes: NUDT14

216. (No3)
   pmet_HMR_4127 [cytosol] + 9.8503e-07 prot_P22413 [extracellular] → glucose-1-phosphate [cytosol] + 2 H+ [cytosol] + UMP [cytosol]
   Genes: ENPP1

217. (arm)
   CMP + H2O → pmet_HMR_4177  (cytosol)
   Genes: ACP3 or NT5C2 or NT5C1A or NT5C3A or NT5C or NT5E or NT5C3B or RBAK or NT5C1B or NT5M or NT5C1B-RDH14

218. (No1)
   9.6117e-07 prot_P15309 [extracellular] + pmet_HMR_4177 [cytosol] → cytidine [cytosol] + Pi [cytosol]
   Genes: ACP3

219. (arm)
   cytidine + GTP → pmet_HMR_4182  (cytosol)
   Genes: FAM20B or FN3KRP or NOL9 or FN3K or FGGY

220. (No1)
   8.6806e-05 prot_O75063 [extracellular] + pmet_HMR_4182 [cytosol] → CMP [cytosol] + GDP [cytosol] + H+ [cytosol]
   Genes: FAM20B

221. (No2)
   8.6806e-05 prot_Q9HA64 [extracellular] + pmet_HMR_4182 [cytosol] → CMP [cytosol] + GDP [cytosol] + H+ [cytosol]
   Genes: FN3KRP

222. (No3)
   8.6806e-05 prot_Q5SY16 [extracellular] + pmet_HMR_4182 [cytosol] → CMP [cytosol] + GDP [cytosol] + H+ [cytosol]
   Genes: NOL9

223. (No4)
   8.6806e-05 prot_Q9H479 [extracellular] + pmet_HMR_4182 [cytosol] → CMP [cytosol] + GDP [cytosol] + H+ [cytosol]
   Genes: FN3K

224. (No5)
   8.6806e-05 prot_Q96C11 [extracellular] + pmet_HMR_4182 [cytosol] → CMP [cytosol] + GDP [cytosol] + H+ [cytosol]
   Genes: FGGY

225. (arm)
   cytidine + H2O → pmet_HMR_4580  (cytosol)
   Genes: AICDA or CDA or APOBEC4

226. (No1)
   5.787e-05 prot_Q9GZX7 [extracellular] + pmet_HMR_4580 [cytosol] → NH3 [cytosol] + uridine [cytosol]
   Genes: AICDA

227. (No2)
   5.787e-05 prot_P32320 [extracellular] + pmet_HMR_4580 [cytosol] → NH3 [cytosol] + uridine [cytosol]
   Genes: CDA

228. (No3)
   pmet_HMR_4580 [cytosol] + 5.787e-05 prot_Q8WW27 [extracellular] → NH3 [cytosol] + uridine [cytosol]
   Genes: APOBEC4

229. (No2)
   9.6117e-07 prot_P49902 [extracellular] + pmet_HMR_4177 [cytosol] → cytidine [cytosol] + Pi [cytosol]
   Genes: NT5C2

230. (No3)
   9.6117e-07 prot_Q9BXI3 [extracellular] + pmet_HMR_4177 [cytosol] → cytidine [cytosol] + Pi [cytosol]
   Genes: NT5C1A

231. (No4)
   9.6117e-07 prot_Q9H0P0 [extracellular] + pmet_HMR_4177 [cytosol] → cytidine [cytosol] + Pi [cytosol]
   Genes: NT5C3A

232. (No5)
   2.8607e-07 prot_Q8TCD5 [extracellular] + pmet_HMR_4177 [cytosol] → cytidine [cytosol] + Pi [cytosol]
   Genes: NT5C

233. (No6)
   9.6117e-07 prot_P21589 [extracellular] + pmet_HMR_4177 [cytosol] → cytidine [cytosol] + Pi [cytosol]
   Genes: NT5E

234. (No7)
   9.6117e-07 prot_Q969T7 [extracellular] + pmet_HMR_4177 [cytosol] → cytidine [cytosol] + Pi [cytosol]
   Genes: NT5C3B

235. (No8)
   2.8607e-07 prot_Q9NYW8 [extracellular] + pmet_HMR_4177 [cytosol] → cytidine [cytosol] + Pi [cytosol]
   Genes: RBAK

236. (No9)
   9.6117e-07 prot_Q96P26 [extracellular] + pmet_HMR_4177 [cytosol] → cytidine [cytosol] + Pi [cytosol]
   Genes: NT5C1B

237. (No10)
   2.8607e-07 prot_Q9NPB1 [extracellular] + pmet_HMR_4177 [cytosol] → cytidine [cytosol] + Pi [cytosol]
   Genes: NT5M

238. (arm)
   CMP + H2O → pmet_HMR_4179  (extracellular)
   Genes: ACP3 or NT5C2 or NT5C1A or NT5C3A or NT5C or NT5E or NT5C3B or RBAK or NT5C1B or NT5M or NT5C1B-RDH14

239. (No1)
   9.6117e-07 prot_P15309 + pmet_HMR_4179 → cytidine + Pi  (extracellular)
   Genes: ACP3

240. (No2)
   9.6117e-07 prot_P49902 + pmet_HMR_4179 → cytidine + Pi  (extracellular)
   Genes: NT5C2

241. (No3)
   9.6117e-07 prot_Q9BXI3 + pmet_HMR_4179 → cytidine + Pi  (extracellular)
   Genes: NT5C1A

242. (No4)
   9.6117e-07 prot_Q9H0P0 + pmet_HMR_4179 → cytidine + Pi  (extracellular)
   Genes: NT5C3A

243. (No5)
   2.8607e-07 prot_Q8TCD5 + pmet_HMR_4179 → cytidine + Pi  (extracellular)
   Genes: NT5C

244. (No6)
   9.6117e-07 prot_P21589 + pmet_HMR_4179 → cytidine + Pi  (extracellular)
   Genes: NT5E

245. (No7)
   9.6117e-07 prot_Q969T7 + pmet_HMR_4179 → cytidine + Pi  (extracellular)
   Genes: NT5C3B

246. (No8)
   2.8607e-07 prot_Q9NYW8 + pmet_HMR_4179 → cytidine + Pi  (extracellular)
   Genes: RBAK

247. (No9)
   9.6117e-07 prot_Q96P26 + pmet_HMR_4179 → cytidine + Pi  (extracellular)
   Genes: NT5C1B

248. (No10)
   2.8607e-07 prot_Q9NPB1 + pmet_HMR_4179 → cytidine + Pi  (extracellular)
   Genes: NT5M

249. (arm)
   CTP + H2O → pmet_HMR_4192  (extracellular)
   Genes: ENTPD1 or ENTPD3 or ENTPD8

250. (No1)
   2.0949e-07 prot_P49961 + pmet_HMR_4192 → CDP + H+ + Pi  (extracellular)
   Genes: ENTPD1

251. (arm)
   CDP + H2O → pmet_HMR_4183  (extracellular)
   Genes: ENTPD1 or ENTPD3 or ENTPD8

252. (No1)
   2.0949e-07 prot_P49961 + pmet_HMR_4183 → CMP + H+ + Pi  (extracellular)
   Genes: ENTPD1

253. (No2)
   2.0949e-07 prot_O75355 + pmet_HMR_4183 → CMP + H+ + Pi  (extracellular)
   Genes: ENTPD3

254. (No3)
   2.0949e-07 prot_Q5MY95 + pmet_HMR_4183 → CMP + H+ + Pi  (extracellular)
   Genes: ENTPD8

255. (No2)
   2.0949e-07 prot_O75355 + pmet_HMR_4192 → CDP + H+ + Pi  (extracellular)
   Genes: ENTPD3

256. (No3)
   2.0949e-07 prot_Q5MY95 + pmet_HMR_4192 → CDP + H+ + Pi  (extracellular)
   Genes: ENTPD8

257. (No1)
   H2O + UTP + 2.924e-06 prot_Q9BY32 → H+ + PPi + UMP  (extracellular)
   Genes: ITPA

258. (No1)
   H+ [mitochondria] + NADH [mitochondria] + thymine [mitochondria] + 0.00024958 prot_Q12882 [extracellular] → dihydrothymine [mitochondria] + NAD+ [mitochondria]
   Genes: DPYD

259. (arm)
   H+ + mitooxidized thioredoxin + NADPH → pmet_HMR_5417  (mitochondria)
   Genes: TXNRD2 or TXNRD3 or TXNRD1

260. (No1)
   8.3417e-06 prot_Q9NNW7 [extracellular] + pmet_HMR_5417 [mitochondria] → mitothioredoxin [mitochondria] + NADP+ [mitochondria]
   Genes: TXNRD2

261. (No2)
   8.3417e-06 prot_Q86VQ6 [extracellular] + pmet_HMR_5417 [mitochondria] → mitothioredoxin [mitochondria] + NADP+ [mitochondria]
   Genes: TXNRD3

262. (No3)
   8.3417e-06 prot_Q16881 [extracellular] + pmet_HMR_5417 [mitochondria] → mitothioredoxin [mitochondria] + NADP+ [mitochondria]
   Genes: TXNRD1

263. (arm)
   thioredoxin + UTP → pmet_HMR_6622  (nucleus)
   Genes: (RRM2B and TXN2 and RRM1 and RRM2) or (RRM2B and TXN and RRM1 and RRM2)

264. (No1)
   0.00095785 prot_P23921 [extracellular] + 0.00095785 prot_P31350 [extracellular] + 0.00095785 prot_Q7LG56 [extracellular] + 0.00095785 prot_Q99757 [extracellular] + pmet_HMR_6622 [nucleus] → dUTP [nucleus] + H2O [nucleus] + oxidized thioredoxin [nucleus]
   Genes: RRM2B and TXN2 and RRM1 and RRM2

265. (No2)
   0.00095785 prot_P23921 [extracellular] + 0.00095785 prot_P31350 [extracellular] + 0.00095785 prot_Q7LG56 [extracellular] + 0.00095785 prot_P10599 [extracellular] + pmet_HMR_6622 [nucleus] → dUTP [nucleus] + H2O [nucleus] + oxidized thioredoxin [nucleus]
   Genes: RRM2B and TXN and RRM1 and RRM2

266. (No1)
   deoxyuridine [mitochondria] + dGTP [mitochondria] + 5.2411e-05 prot_O00142 [extracellular] → dGDP [mitochondria] + dUMP [mitochondria] + H+ [mitochondria]
   Genes: TK2

267. (arm)
   dGDP + H2O + mitooxidized thioredoxin → pmet_HMR_5416  (mitochondria)
   Genes: (RRM2B and TXN2 and RRM1 and RRM2) or (RRM2B and TXN and RRM1 and RRM2)

268. (No1)
   0.00095785 prot_P23921 [extracellular] + 0.00095785 prot_P31350 [extracellular] + 0.00095785 prot_Q7LG56 [extracellular] + 0.00095785 prot_Q99757 [extracellular] + pmet_HMR_5416 [mitochondria] → GDP [mitochondria] + mitothioredoxin [mitochondria]
   Genes: RRM2B and TXN2 and RRM1 and RRM2

269. (No2)
   0.00095785 prot_P23921 [extracellular] + 0.00095785 prot_P31350 [extracellular] + 0.00095785 prot_Q7LG56 [extracellular] + 0.00095785 prot_P10599 [extracellular] + pmet_HMR_5416 [mitochondria] → GDP [mitochondria] + mitothioredoxin [mitochondria]
   Genes: RRM2B and TXN and RRM1 and RRM2

270. (reversible) (arm)
   ATP + UDP → pmet_HMR_4006_REV  (cytosol)
   Genes: NME1-NME2 or NME3 or NME4 or NME5 or NME7 or NME6 or NME1 or NME2

271. (reversible) (No1)
   1.0522e-06 prot_Q13232 [extracellular] + pmet_HMR_4006_REV [cytosol] → ADP [cytosol] + UTP [cytosol]
   Genes: NME3

272. (reversible) (No2)
   1.0522e-06 prot_O00746 [extracellular] + pmet_HMR_4006_REV [cytosol] → ADP [cytosol] + UTP [cytosol]
   Genes: NME4

273. (reversible) (No3)
   1.0522e-06 prot_P56597 [extracellular] + pmet_HMR_4006_REV [cytosol] → ADP [cytosol] + UTP [cytosol]
   Genes: NME5

274. (reversible) (No4)
   1.0522e-06 prot_Q9Y5B8 [extracellular] + pmet_HMR_4006_REV [cytosol] → ADP [cytosol] + UTP [cytosol]
   Genes: NME7

275. (reversible) (No5)
   1.0522e-06 prot_O75414 [extracellular] + pmet_HMR_4006_REV [cytosol] → ADP [cytosol] + UTP [cytosol]
   Genes: NME6

276. (reversible) (No6)
   1.0522e-06 prot_P15531 [extracellular] + pmet_HMR_4006_REV [cytosol] → ADP [cytosol] + UTP [cytosol]
   Genes: NME1

277. (reversible) (No7)
   1.0522e-06 prot_P22392 [extracellular] + pmet_HMR_4006_REV [cytosol] → ADP [cytosol] + UTP [cytosol]
   Genes: NME2

278. HMR_4672, EC 3.5.4.13
   dCTP + H2O → dUTP + NH3  (cytosol)

279. (arm)
   ADP + CTP → pmet_HMR_4030  (mitochondria)
   Genes: NME1-NME2 or NME3 or NME4 or NME5 or NME7 or NME6 or NME1 or NME2

280. (No1)
   1.213e-06 prot_Q13232 [extracellular] + pmet_HMR_4030 [mitochondria] → ATP [mitochondria] + CDP [mitochondria]
   Genes: NME3

281. (reversible) (arm)
   ATP + CDP → pmet_HMR_4030_REV  (mitochondria)
   Genes: NME1-NME2 or NME3 or NME4 or NME5 or NME7 or NME6 or NME1 or NME2

282. (reversible) (No1)
   1.0522e-06 prot_Q13232 [extracellular] + pmet_HMR_4030_REV [mitochondria] → ADP [mitochondria] + CTP [mitochondria]
   Genes: NME3

283. (reversible) (No2)
   1.0522e-06 prot_O00746 [extracellular] + pmet_HMR_4030_REV [mitochondria] → ADP [mitochondria] + CTP [mitochondria]
   Genes: NME4

284. (reversible) (No3)
   1.0522e-06 prot_P56597 [extracellular] + pmet_HMR_4030_REV [mitochondria] → ADP [mitochondria] + CTP [mitochondria]
   Genes: NME5

285. (reversible) (No4)
   1.0522e-06 prot_Q9Y5B8 [extracellular] + pmet_HMR_4030_REV [mitochondria] → ADP [mitochondria] + CTP [mitochondria]
   Genes: NME7

286. (reversible) (No5)
   1.0522e-06 prot_O75414 [extracellular] + pmet_HMR_4030_REV [mitochondria] → ADP [mitochondria] + CTP [mitochondria]
   Genes: NME6

287. (reversible) (No6)
   1.0522e-06 prot_P15531 [extracellular] + pmet_HMR_4030_REV [mitochondria] → ADP [mitochondria] + CTP [mitochondria]
   Genes: NME1

288. (reversible) (No7)
   1.0522e-06 prot_P22392 [extracellular] + pmet_HMR_4030_REV [mitochondria] → ADP [mitochondria] + CTP [mitochondria]
   Genes: NME2

289. (No2)
   1.213e-06 prot_O00746 [extracellular] + pmet_HMR_4030 [mitochondria] → ATP [mitochondria] + CDP [mitochondria]
   Genes: NME4

290. (No3)
   1.213e-06 prot_P56597 [extracellular] + pmet_HMR_4030 [mitochondria] → ATP [mitochondria] + CDP [mitochondria]
   Genes: NME5

291. (No4)
   1.213e-06 prot_Q9Y5B8 [extracellular] + pmet_HMR_4030 [mitochondria] → ATP [mitochondria] + CDP [mitochondria]
   Genes: NME7

292. (No5)
   1.213e-06 prot_O75414 [extracellular] + pmet_HMR_4030 [mitochondria] → ATP [mitochondria] + CDP [mitochondria]
   Genes: NME6

293. (No6)
   1.213e-06 prot_P15531 [extracellular] + pmet_HMR_4030 [mitochondria] → ATP [mitochondria] + CDP [mitochondria]
   Genes: NME1

294. (No7)
   1.213e-06 prot_P22392 [extracellular] + pmet_HMR_4030 [mitochondria] → ATP [mitochondria] + CDP [mitochondria]
   Genes: NME2

295. (arm)
   ADP + dCTP → pmet_HMR_4670  (cytosol)
   Genes: NME1-NME2 or NME3 or NME4 or NME5 or NME7 or NME6 or NME1 or NME2

296. (No1)
   1.9841e-07 prot_Q13232 [extracellular] + pmet_HMR_4670 [cytosol] → ATP [cytosol] + dCDP [cytosol]
   Genes: NME3

297. (No1)
   ADP [cytosol] + dCDP [cytosol] + 1.4775e-06 prot_P30085 [extracellular] → ATP [cytosol] + dCMP [cytosol]
   Genes: CMPK1

298. (arm)
   dCMP + H2O → pmet_HMR_4510  (cytosol)
   Genes: ACP3 or NT5C2 or NT5C1A or NT5C3A or NT5C or NT5E or NT5C3B or RBAK or NT5C1B or NT5M or NT5C1B-RDH14

299. (No1)
   9.6117e-07 prot_P15309 [extracellular] + pmet_HMR_4510 [cytosol] → deoxycytidine [cytosol] + Pi [cytosol]
   Genes: ACP3

300. (No1)
   ATP [cytosol] + deoxycytidine [cytosol] + 0.00069444 prot_P27707 [extracellular] → ADP [cytosol] + dCMP [cytosol] + H+ [cytosol]
   Genes: DCK

301. (reversible) (No1)
   ATP [cytosol] + dCMP [cytosol] + 3.8052e-06 prot_P30085 [extracellular] → ADP [cytosol] + dCDP [cytosol]
   Genes: CMPK1

302. (reversible) (arm)
   ATP + dCDP → pmet_HMR_4670_REV  (cytosol)
   Genes: NME1-NME2 or NME3 or NME4 or NME5 or NME7 or NME6 or NME1 or NME2

303. (reversible) (No1)
   1.0522e-06 prot_Q13232 [extracellular] + pmet_HMR_4670_REV [cytosol] → ADP [cytosol] + dCTP [cytosol]
   Genes: NME3

304. (reversible) (No2)
   1.0522e-06 prot_O00746 [extracellular] + pmet_HMR_4670_REV [cytosol] → ADP [cytosol] + dCTP [cytosol]
   Genes: NME4

305. (reversible) (No3)
   1.0522e-06 prot_P56597 [extracellular] + pmet_HMR_4670_REV [cytosol] → ADP [cytosol] + dCTP [cytosol]
   Genes: NME5

306. (reversible) (No4)
   1.0522e-06 prot_Q9Y5B8 [extracellular] + pmet_HMR_4670_REV [cytosol] → ADP [cytosol] + dCTP [cytosol]
   Genes: NME7

307. (reversible) (No5)
   1.0522e-06 prot_O75414 [extracellular] + pmet_HMR_4670_REV [cytosol] → ADP [cytosol] + dCTP [cytosol]
   Genes: NME6

308. (reversible) (No6)
   1.0522e-06 prot_P15531 [extracellular] + pmet_HMR_4670_REV [cytosol] → ADP [cytosol] + dCTP [cytosol]
   Genes: NME1

309. (reversible) (No7)
   1.0522e-06 prot_P22392 [extracellular] + pmet_HMR_4670_REV [cytosol] → ADP [cytosol] + dCTP [cytosol]
   Genes: NME2

310. (arm)
   deoxycytidine + H2O → pmet_HMR_4514  (cytosol)
   Genes: AICDA or CDA

311. (No1)
   pmet_HMR_4514 [cytosol] + 2.8935e-07 prot_Q9GZX7 [extracellular] → deoxyuridine [cytosol] + NH3 [cytosol]
   Genes: AICDA

312. (No2)
   pmet_HMR_4514 [cytosol] + 3.7639e-07 prot_P32320 [extracellular] → deoxyuridine [cytosol] + NH3 [cytosol]
   Genes: CDA

313. (No2)
   9.6117e-07 prot_P49902 [extracellular] + pmet_HMR_4510 [cytosol] → deoxycytidine [cytosol] + Pi [cytosol]
   Genes: NT5C2

314. (No3)
   9.6117e-07 prot_Q9BXI3 [extracellular] + pmet_HMR_4510 [cytosol] → deoxycytidine [cytosol] + Pi [cytosol]
   Genes: NT5C1A

315. (No4)
   9.6117e-07 prot_Q9H0P0 [extracellular] + pmet_HMR_4510 [cytosol] → deoxycytidine [cytosol] + Pi [cytosol]
   Genes: NT5C3A

316. (No5)
   2.8607e-07 prot_Q8TCD5 [extracellular] + pmet_HMR_4510 [cytosol] → deoxycytidine [cytosol] + Pi [cytosol]
   Genes: NT5C

317. (No6)
   9.6117e-07 prot_P21589 [extracellular] + pmet_HMR_4510 [cytosol] → deoxycytidine [cytosol] + Pi [cytosol]
   Genes: NT5E

318. (No7)
   9.6117e-07 prot_Q969T7 [extracellular] + pmet_HMR_4510 [cytosol] → deoxycytidine [cytosol] + Pi [cytosol]
   Genes: NT5C3B

319. (No8)
   2.8607e-07 prot_Q9NYW8 [extracellular] + pmet_HMR_4510 [cytosol] → deoxycytidine [cytosol] + Pi [cytosol]
   Genes: RBAK

320. (No9)
   9.6117e-07 prot_Q96P26 [extracellular] + pmet_HMR_4510 [cytosol] → deoxycytidine [cytosol] + Pi [cytosol]
   Genes: NT5C1B

321. (No10)
   2.8607e-07 prot_Q9NPB1 [extracellular] + pmet_HMR_4510 [cytosol] → deoxycytidine [cytosol] + Pi [cytosol]
   Genes: NT5M

322. (No2)
   1.9841e-07 prot_O00746 [extracellular] + pmet_HMR_4670 [cytosol] → ATP [cytosol] + dCDP [cytosol]
   Genes: NME4

323. (No3)
   1.9841e-07 prot_P56597 [extracellular] + pmet_HMR_4670 [cytosol] → ATP [cytosol] + dCDP [cytosol]
   Genes: NME5

324. (No4)
   1.9841e-07 prot_Q9Y5B8 [extracellular] + pmet_HMR_4670 [cytosol] → ATP [cytosol] + dCDP [cytosol]
   Genes: NME7

325. (No5)
   1.9841e-07 prot_O75414 [extracellular] + pmet_HMR_4670 [cytosol] → ATP [cytosol] + dCDP [cytosol]
   Genes: NME6

326. (No6)
   1.9841e-07 prot_P15531 [extracellular] + pmet_HMR_4670 [cytosol] → ATP [cytosol] + dCDP [cytosol]
   Genes: NME1

327. (No7)
   1.9841e-07 prot_P22392 [extracellular] + pmet_HMR_4670 [cytosol] → ATP [cytosol] + dCDP [cytosol]
   Genes: NME2

328. (arm)
   dADP + dTTP → pmet_HMR_6615  (mitochondria)
   Genes: NME1-NME2 or NME3 or NME4 or NME5 or NME7 or NME6 or NME1 or NME2

329. (No1)
   1.9841e-07 prot_Q13232 [extracellular] + pmet_HMR_6615 [mitochondria] → dATP [mitochondria] + dTDP [mitochondria]
   Genes: NME3

330. (reversible) (arm)
   dATP + dTDP → pmet_HMR_6615_REV  (mitochondria)
   Genes: NME1-NME2 or NME3 or NME4 or NME5 or NME7 or NME6 or NME1 or NME2

331. (reversible) (No1)
   2.0886e-05 prot_Q13232 [extracellular] + pmet_HMR_6615_REV [mitochondria] → dADP [mitochondria] + dTTP [mitochondria]
   Genes: NME3

332. (arm)
   dADP + H2O + mitooxidized thioredoxin → pmet_HMR_5415  (mitochondria)
   Genes: (RRM2B and TXN2 and RRM1 and RRM2) or (RRM2B and TXN and RRM1 and RRM2)

333. (No1)
   0.00095785 prot_P23921 [extracellular] + 0.00095785 prot_P31350 [extracellular] + 0.00095785 prot_Q7LG56 [extracellular] + 0.00095785 prot_Q99757 [extracellular] + pmet_HMR_5415 [mitochondria] → ADP [mitochondria] + mitothioredoxin [mitochondria]
   Genes: RRM2B and TXN2 and RRM1 and RRM2

334. (No2)
   0.00095785 prot_P23921 [extracellular] + 0.00095785 prot_P31350 [extracellular] + 0.00095785 prot_Q7LG56 [extracellular] + 0.00095785 prot_P10599 [extracellular] + pmet_HMR_5415 [mitochondria] → ADP [mitochondria] + mitothioredoxin [mitochondria]
   Genes: RRM2B and TXN and RRM1 and RRM2

335. (No1)
   dADP [mitochondria] + dTDP [mitochondria] + 5.787e-05 prot_P23919 [extracellular] → dATP [mitochondria] + dTMP [mitochondria]
   Genes: DTYMK

336. (reversible) (No1)
   dATP [mitochondria] + dTMP [mitochondria] + 9.2593e-05 prot_P23919 [extracellular] → dADP [mitochondria] + dTDP [mitochondria]
   Genes: DTYMK

337. (arm)
   dTMP + H2O → pmet_HMR_4484  (mitochondria)
   Genes: ACP3 or NT5C2 or NT5C1A or NT5C3A or NT5C or NT5E or NT5C3B or RBAK or NT5C1B or NT5M or NT5C1B-RDH14

338. (No1)
   9.6117e-07 prot_P15309 [extracellular] + pmet_HMR_4484 [mitochondria] → Pi [mitochondria] + thymidine [mitochondria]
   Genes: ACP3

339. (No2)
   9.6117e-07 prot_P49902 [extracellular] + pmet_HMR_4484 [mitochondria] → Pi [mitochondria] + thymidine [mitochondria]
   Genes: NT5C2

340. (No3)
   9.6117e-07 prot_Q9BXI3 [extracellular] + pmet_HMR_4484 [mitochondria] → Pi [mitochondria] + thymidine [mitochondria]
   Genes: NT5C1A

341. (No4)
   9.6117e-07 prot_Q9H0P0 [extracellular] + pmet_HMR_4484 [mitochondria] → Pi [mitochondria] + thymidine [mitochondria]
   Genes: NT5C3A

342. (No5)
   4.5687e-05 prot_Q8TCD5 [extracellular] + pmet_HMR_4484 [mitochondria] → Pi [mitochondria] + thymidine [mitochondria]
   Genes: NT5C

343. (No6)
   9.6117e-07 prot_P21589 [extracellular] + pmet_HMR_4484 [mitochondria] → Pi [mitochondria] + thymidine [mitochondria]
   Genes: NT5E

344. (No7)
   9.6117e-07 prot_Q969T7 [extracellular] + pmet_HMR_4484 [mitochondria] → Pi [mitochondria] + thymidine [mitochondria]
   Genes: NT5C3B

345. (No8)
   9.6117e-07 prot_Q9NYW8 [extracellular] + pmet_HMR_4484 [mitochondria] → Pi [mitochondria] + thymidine [mitochondria]
   Genes: RBAK

346. (No9)
   9.6117e-07 prot_Q96P26 [extracellular] + pmet_HMR_4484 [mitochondria] → Pi [mitochondria] + thymidine [mitochondria]
   Genes: NT5C1B

347. (No10)
   4.5687e-05 prot_Q9NPB1 [extracellular] + pmet_HMR_4484 [mitochondria] → Pi [mitochondria] + thymidine [mitochondria]
   Genes: NT5M

348. DTMP Kinase in Mitochondria (No1)
   ATP [mitochondria] + dTMP [mitochondria] + 9.2593e-05 prot_P23919 [extracellular] → ADP [mitochondria] + dTDP [mitochondria]
   Genes: DTYMK

349. (reversible) (No2)
   2.0886e-05 prot_O00746 [extracellular] + pmet_HMR_6615_REV [mitochondria] → dADP [mitochondria] + dTTP [mitochondria]
   Genes: NME4

350. (reversible) (No3)
   2.0886e-05 prot_P56597 [extracellular] + pmet_HMR_6615_REV [mitochondria] → dADP [mitochondria] + dTTP [mitochondria]
   Genes: NME5

351. (reversible) (No4)
   2.0886e-05 prot_Q9Y5B8 [extracellular] + pmet_HMR_6615_REV [mitochondria] → dADP [mitochondria] + dTTP [mitochondria]
   Genes: NME7

352. (reversible) (No5)
   2.0886e-05 prot_O75414 [extracellular] + pmet_HMR_6615_REV [mitochondria] → dADP [mitochondria] + dTTP [mitochondria]
   Genes: NME6

353. (reversible) (No6)
   2.0886e-05 prot_P15531 [extracellular] + pmet_HMR_6615_REV [mitochondria] → dADP [mitochondria] + dTTP [mitochondria]
   Genes: NME1

354. (reversible) (No7)
   2.0886e-05 prot_P22392 [extracellular] + pmet_HMR_6615_REV [mitochondria] → dADP [mitochondria] + dTTP [mitochondria]
   Genes: NME2

355. (No2)
   1.9841e-07 prot_O00746 [extracellular] + pmet_HMR_6615 [mitochondria] → dATP [mitochondria] + dTDP [mitochondria]
   Genes: NME4

356. (No3)
   1.9841e-07 prot_P56597 [extracellular] + pmet_HMR_6615 [mitochondria] → dATP [mitochondria] + dTDP [mitochondria]
   Genes: NME5

357. (No4)
   1.9841e-07 prot_Q9Y5B8 [extracellular] + pmet_HMR_6615 [mitochondria] → dATP [mitochondria] + dTDP [mitochondria]
   Genes: NME7

358. (No5)
   1.9841e-07 prot_O75414 [extracellular] + pmet_HMR_6615 [mitochondria] → dATP [mitochondria] + dTDP [mitochondria]
   Genes: NME6

359. (No6)
   1.9841e-07 prot_P15531 [extracellular] + pmet_HMR_6615 [mitochondria] → dATP [mitochondria] + dTDP [mitochondria]
   Genes: NME1

360. (No7)
   1.9841e-07 prot_P22392 [extracellular] + pmet_HMR_6615 [mitochondria] → dATP [mitochondria] + dTDP [mitochondria]
   Genes: NME2

361. (arm)
   dADP + dTTP → pmet_HMR_6616  (nucleus)
   Genes: NME1-NME2 or NME3 or NME4 or NME5 or NME7 or NME6 or NME1 or NME2

362. (No1)
   1.9841e-07 prot_Q13232 [extracellular] + pmet_HMR_6616 [nucleus] → dATP [nucleus] + dTDP [nucleus]
   Genes: NME3

363. (reversible) (arm)
   dATP + dTDP → pmet_HMR_6616_REV  (nucleus)
   Genes: NME1-NME2 or NME3 or NME4 or NME5 or NME7 or NME6 or NME1 or NME2

364. (reversible) (No1)
   2.0886e-05 prot_Q13232 [extracellular] + pmet_HMR_6616_REV [nucleus] → dADP [nucleus] + dTTP [nucleus]
   Genes: NME3

365. (No1)
   dADP [nucleus] + dTDP [nucleus] + 5.787e-05 prot_P23919 [extracellular] → dATP [nucleus] + dTMP [nucleus]
   Genes: DTYMK

366. (reversible) (No1)
   dATP [nucleus] + dTMP [nucleus] + 9.2593e-05 prot_P23919 [extracellular] → dADP [nucleus] + dTDP [nucleus]
   Genes: DTYMK

367. (reversible) (No2)
   2.0886e-05 prot_O00746 [extracellular] + pmet_HMR_6616_REV [nucleus] → dADP [nucleus] + dTTP [nucleus]
   Genes: NME4

368. (reversible) (No3)
   2.0886e-05 prot_P56597 [extracellular] + pmet_HMR_6616_REV [nucleus] → dADP [nucleus] + dTTP [nucleus]
   Genes: NME5

369. (reversible) (No4)
   2.0886e-05 prot_Q9Y5B8 [extracellular] + pmet_HMR_6616_REV [nucleus] → dADP [nucleus] + dTTP [nucleus]
   Genes: NME7

370. (reversible) (No5)
   2.0886e-05 prot_O75414 [extracellular] + pmet_HMR_6616_REV [nucleus] → dADP [nucleus] + dTTP [nucleus]
   Genes: NME6

371. (reversible) (No6)
   2.0886e-05 prot_P15531 [extracellular] + pmet_HMR_6616_REV [nucleus] → dADP [nucleus] + dTTP [nucleus]
   Genes: NME1

372. (reversible) (No7)
   2.0886e-05 prot_P22392 [extracellular] + pmet_HMR_6616_REV [nucleus] → dADP [nucleus] + dTTP [nucleus]
   Genes: NME2

373. (No2)
   1.9841e-07 prot_O00746 [extracellular] + pmet_HMR_6616 [nucleus] → dATP [nucleus] + dTDP [nucleus]
   Genes: NME4

374. (No3)
   1.9841e-07 prot_P56597 [extracellular] + pmet_HMR_6616 [nucleus] → dATP [nucleus] + dTDP [nucleus]
   Genes: NME5

375. (No4)
   1.9841e-07 prot_Q9Y5B8 [extracellular] + pmet_HMR_6616 [nucleus] → dATP [nucleus] + dTDP [nucleus]
   Genes: NME7

376. (No5)
   1.9841e-07 prot_O75414 [extracellular] + pmet_HMR_6616 [nucleus] → dATP [nucleus] + dTDP [nucleus]
   Genes: NME6

377. (No6)
   1.9841e-07 prot_P15531 [extracellular] + pmet_HMR_6616 [nucleus] → dATP [nucleus] + dTDP [nucleus]
   Genes: NME1

378. (No7)
   1.9841e-07 prot_P22392 [extracellular] + pmet_HMR_6616 [nucleus] → dATP [nucleus] + dTDP [nucleus]
   Genes: NME2

379. (No1)
   2-methyl-3-oxopropanoate [mitochondria] + alanine [mitochondria] + 6.1728e-06 prot_Q9BYV1 [extracellular] → D-3-amino-isobutanoate [mitochondria] + pyruvate [mitochondria]
   Genes: AGXT2

380. (reversible) (No1)
   D-3-amino-isobutanoate [mitochondria] + pyruvate [mitochondria] + 0.0007716 prot_Q9BYV1 [extracellular] → 2-methyl-3-oxopropanoate [mitochondria] + alanine [mitochondria]
   Genes: AGXT2

381. 2-Deoxyguanosine 5-Triphosphate Pyrophosphohydrolase (No1)
   H2O + dGTP + 4.2735e-07 prot_Q9BY32 → H+ + PPi + dGMP  (extracellular)
   Genes: ITPA

382. 2-Deoxyguanosine 5-Triphosphate Pyrophosphohydrolase (reversible) (No1)
   H+ + PPi + dGMP + 4.2735e-07 prot_Q9BY32 → H2O + dGTP  (extracellular)
   Genes: ITPA

383. DTDP Diphosphohydrolase (arm)
   H2O + dTDP → pmet_r0494  (extracellular)
   Genes: ENTPD1 or ENTPD3 or ENTPD8

384. DTDP Diphosphohydrolase (No1)
   2.0949e-07 prot_P49961 + pmet_r0494 → H+ + Pi + dTMP  (extracellular)
   Genes: ENTPD1

385. DTDP Diphosphohydrolase (reversible) (arm)
   H+ + Pi + dTMP → pmet_r0494_REV  (extracellular)
   Genes: ENTPD1 or ENTPD3 or ENTPD8

386. DTDP Diphosphohydrolase (reversible) (No1)
   2.0949e-07 prot_P49961 + pmet_r0494_REV → H2O + dTDP  (extracellular)
   Genes: ENTPD1

387. DTTP Nucleotidohydrolase (reversible) (arm)
   H+ + Pi + dTDP → pmet_r0497_REV  (extracellular)
   Genes: ENTPD1 or ENTPD3 or ENTPD8

388. DTTP Nucleotidohydrolase (reversible) (No1)
   2.0949e-07 prot_P49961 + pmet_r0497_REV → H2O + dTTP  (extracellular)
   Genes: ENTPD1

389. DTTP Nucleotidohydrolase (arm)
   H2O + dTTP → pmet_r0497  (extracellular)
   Genes: ENTPD1 or ENTPD3 or ENTPD8

390. DTTP Nucleotidohydrolase (No1)
   9.7775e-08 prot_P49961 + pmet_r0497 → H+ + Pi + dTDP  (extracellular)
   Genes: ENTPD1

391. DTTP Nucleotidohydrolase (No2)
   9.7775e-08 prot_O75355 + pmet_r0497 → H+ + Pi + dTDP  (extracellular)
   Genes: ENTPD3

392. DTTP Nucleotidohydrolase (No3)
   9.7775e-08 prot_Q5MY95 + pmet_r0497 → H+ + Pi + dTDP  (extracellular)
   Genes: ENTPD8

393. DTTP Nucleotidohydrolase (reversible) (No2)
   2.0949e-07 prot_O75355 + pmet_r0497_REV → H2O + dTTP  (extracellular)
   Genes: ENTPD3

394. DTTP Nucleotidohydrolase (reversible) (No3)
   2.0949e-07 prot_Q5MY95 + pmet_r0497_REV → H2O + dTTP  (extracellular)
   Genes: ENTPD8

395. DTDP Diphosphohydrolase (reversible) (No2)
   2.0949e-07 prot_O75355 + pmet_r0494_REV → H2O + dTDP  (extracellular)
   Genes: ENTPD3

396. DTDP Diphosphohydrolase (reversible) (No3)
   2.0949e-07 prot_Q5MY95 + pmet_r0494_REV → H2O + dTDP  (extracellular)
   Genes: ENTPD8

397. DTDP Diphosphohydrolase (No2)
   2.0949e-07 prot_O75355 + pmet_r0494 → H+ + Pi + dTMP  (extracellular)
   Genes: ENTPD3

398. DTDP Diphosphohydrolase (No3)
   2.0949e-07 prot_Q5MY95 + pmet_r0494 → H+ + Pi + dTMP  (extracellular)
   Genes: ENTPD8

Subsystem: Pyrimidine metabolism